One subsystem of Lactobacillus jensenii IM18-3 (Tjmoutinho/Lactobacillus), a genome-scale metabolic model of Lactobacillus jensenii: 16 reactions and 20 genes.
The model file names no subsystems; reactions are grouped by the subsystem or pathway that their identifiers have in BiGG, VMH, KEGG or MetaCyc, so a group may be only a fragment of its pathway.

1. ITP:oxaloacetate carboxy-lyase (adding ITP; phosphoenolpyruvate-forming), EC 4.1.1.32
   Oxaloacetate + ITP <=> CO2 + Phosphoenolpyruvate + IDP  (cytosol)
   Genes: 1434654_._3_._peg_._433

2. ATP:pyruvate 2-O-phosphotransferase, EC 2.7.1.40
   ATP + Pyruvate <=> ADP + Phosphoenolpyruvate + H+  (cytosol)
   Genes: 1434654_._3_._peg_._900

3. 2-phospho-D-glycerate hydro-lyase (phosphoenolpyruvate-forming), EC 4.2.1.11
   2-Phospho-D-glycerate <=> H2O + Phosphoenolpyruvate  (cytosol)
   Genes: 1434654_._3_._peg_._1025

4. Salicin 6-phosphate glucohydrolase, EC 3.2.1.86
   H2O + Salicin-6P => beta-D-Glucose 6-phosphate + Saligenin  (cytosol)
   Genes: (1434654_._3_._peg_._1061 or 1434654_._3_._peg_._1646 or 1434654_._3_._peg_._328 or 1434654_._3_._peg_._621 or 1434654_._3_._peg_._839) or (1434654_._3_._peg_._1061 or 1434654_._3_._peg_._1646 or 1434654_._3_._peg_._328 or 1434654_._3_._peg_._621 or 1434654_._3_._peg_._839)

5. beta-D-Glucose 6-phosphate ketol-isomerase, EC 5.3.1.9
   beta-D-Glucose 6-phosphate <=> D-fructose-6-phosphate  (cytosol)
   Genes: 1434654_._3_._peg_._1135

6. alpha-D-Glucose 6-phosphate ketol-isomerase, EC 5.1.3.15, 5.3.1.9
   D-glucose-6-phosphate <=> beta-D-Glucose 6-phosphate  (cytosol)
   Genes: 1434654_._3_._peg_._1135

7. D-Glyceraldehyde-3-phosphate:NAD+ oxidoreductase(phosphorylating), EC 1.2.1.12, 1.2.1.59
   NAD + Phosphate + Glyceraldehyde3-phosphate <=> NADH + H+ + 1,3-Bisphospho-D-glycerate  (cytosol)
   Genes: 1434654_._3_._peg_._1022

8. ATP:3-phospho-D-glycerate 1-phosphotransferase, EC 2.7.2.3
   ATP + 3-Phosphoglycerate <=> ADP + 1,3-Bisphospho-D-glycerate  (cytosol)
   Genes: 1434654_._3_._peg_._1023

9. GTP:oxaloacetate carboxy-lyase (adding GTP;phosphoenolpyruvate-forming), EC 4.1.1.32
   Oxaloacetate + GTP => CO2 + GDP + Phosphoenolpyruvate  (cytosol)
   Genes: 1434654_._3_._peg_._433

10. (S)-Lactate:NAD+ oxidoreductase, EC 1.1.1.27
   NAD + L-Lactate <=> NADH + Pyruvate + H+  (cytosol)
   Genes: 1434654_._3_._peg_._1671 or 1434654_._3_._peg_._1671

11. D-glyceraldehyde-3-phosphate aldose-ketose-isomerase, EC 5.3.1.1
   Glyceraldehyde3-phosphate <=> Glycerone-phosphate  (cytosol)
   Genes: 1434654_._3_._peg_._1024

12. Arbutin 6-phosphate glucohydrolase, EC 3.2.1.86
   H2O + Arbutin-6P => Quinol + beta-D-Glucose 6-phosphate  (cytosol)
   Genes: (1434654_._3_._peg_._1061 or 1434654_._3_._peg_._1646 or 1434654_._3_._peg_._328 or 1434654_._3_._peg_._621 or 1434654_._3_._peg_._839) or (1434654_._3_._peg_._1061 or 1434654_._3_._peg_._1646 or 1434654_._3_._peg_._328 or 1434654_._3_._peg_._621 or 1434654_._3_._peg_._839)

13. 2-Phospho-D-glycerate 2,3-phosphomutase, EC 5.4.2.1, 5.4.2.11, 5.4.2.12
   2-Phospho-D-glycerate <=> 3-Phosphoglycerate  (cytosol)
   Genes: 1434654_._3_._peg_._1386 or 1434654_._3_._peg_._449

14. Ethanol:NAD+ oxidoreductase, EC 1.1.1.1, 1.1.1.71
   NAD + Ethanol <=> NADH + H+ + Acetaldehyde  (cytosol)
   Genes: (1434654_._3_._peg_._1547 or 1434654_._3_._peg_._510) or (1434654_._3_._peg_._1547 or 1434654_._3_._peg_._510)

15. alpha-D-Glucose 1-phosphate 1,6-phosphomutase, EC 5.4.2.2, 5.4.2.5
   Glucose-1-phosphate <=> D-glucose-6-phosphate  (cytosol)
   Genes: 1434654_._3_._peg_._1010 or 1434654_._3_._peg_._1520

16. D-glucose 1-epimerase, EC 5.1.3.3
   D-Glucose <=> beta-D-Glucose  (cytosol)
   Genes: 1434654_._3_._peg_._968

Genes: 1434654_._3_._peg_._433, 1434654_._3_._peg_._900, 1434654_._3_._peg_._1061, 1434654_._3_._peg_._1646, 1434654_._3_._peg_._328, 1434654_._3_._peg_._621, 1434654_._3_._peg_._839, 1434654_._3_._peg_._1022, 1434654_._3_._peg_._1135, 1434654_._3_._peg_._1671, 1434654_._3_._peg_._1024, 1434654_._3_._peg_._1023, 1434654_._3_._peg_._1386, 1434654_._3_._peg_._449, 1434654_._3_._peg_._1547, 1434654_._3_._peg_._510, 1434654_._3_._peg_._1025, 1434654_._3_._peg_._1010, 1434654_._3_._peg_._1520, 1434654_._3_._peg_._968

Subsystem: Glycolysis / Gluconeogenesis